Pathway: One carbon pool by folate - Klebsiella variicola At-22
KEGG pathway kva00670
Organism: Klebsiella variicola At-22 (Prokaryotes > Bacteria > Enterobacteria > Klebsiella)
Projected from a reference pathway through KEGG orthologs, so not all of it need apply to this organism.
Class: Metabolism > Metabolism of cofactors and vitamins

[Methionine degradation (module M00035, complete in this genome)]
1) L-Methionine => S-Adenosyl-L-methionine. Orthophosphate + Diphosphate + S-Adenosyl-L-methionine <=> ATP + L-Methionine + H2O (R00177, EC 2.5.1.6). Catalysed by S-adenosylmethionine synthetase: Kvar_0706.
2) S-Adenosyl-L-methionine => S-Adenosyl-L-homocysteine. S-Adenosyl-L-methionine + DNA cytosine <=> S-Adenosyl-L-homocysteine + 5-Methylcytosine in DNA (R04858, EC 2.1.1.37). Catalysed by DNA (cytosine-5)-methyltransferase 1: Kvar_1679.
3) S-Adenosyl-L-homocysteine => L-Homocysteine. S-Adenosyl-L-homocysteine + H2O <=> Adenosine + L-Homocysteine (R00192, EC 3.13.2.1). Catalysed by adenosylhomocysteinase: Kvar_1616.
4) L-Serine + L-Homocysteine => L-Cystathionine. L-Serine + L-Homocysteine <=> L-Cystathionine + H2O (R01290, EC 4.2.1.22). Catalysed by cystathionine beta-synthase: Kvar_0682.

[Betaine biosynthesis, choline => betaine (module M00555, complete in this genome)]
1) Choline => Betaine aldehyde. Choline + Acceptor <=> Betaine aldehyde + Reduced acceptor (R01025, EC 1.1.99.1). Catalysed by choline dehydrogenase: Kvar_3785.
2) Betaine aldehyde => Betaine. Betaine aldehyde + NAD+ + H2O <=> Betaine + NADH + 2 H+ (R02565, EC 1.2.1.8). Catalysed by betaine-aldehyde dehydrogenase: Kvar_3784. Alternatively: Betaine aldehyde + NADP+ + H2O <=> Betaine + NADPH + 2 H+ (R02566, EC 1.2.1.8). Catalysed by betaine-aldehyde dehydrogenase: Kvar_3784.

[C1-unit interconversion, prokaryotes (module M00140, partly present)]
1) Tetrahydrofolate <=> 5,10-Methylenetetrahydrofolate. 5,10-Methylenetetrahydrofolate + Glycine + H2O <=> Tetrahydrofolate + L-Serine (R00945, EC 2.1.2.1). Catalysed by glycine hydroxymethyltransferase: Kvar_1187.
2) 5,10-Methylenetetrahydrofolate <=> 5,10-Methenyltetrahydrofolate. 5,10-Methylenetetrahydrofolate + NADP+ <=> 5,10-Methenyltetrahydrofolate + NADPH (R01220, EC 1.5.1.5). Catalysed by methylenetetrahydrofolate dehydrogenase (NADP+) / methenyltetrahydrofolate cyclohydrolase: Kvar_3897.
3) 5,10-Methenyltetrahydrofolate <=> 10-Formyltetrahydrofolate. 5,10-Methenyltetrahydrofolate + H2O <=> 10-Formyltetrahydrofolate + H+ (R01655, EC 3.5.4.9). Catalysed by methylenetetrahydrofolate dehydrogenase (NADP+) / methenyltetrahydrofolate cyclohydrolase: Kvar_3897.
4) 10-Formyltetrahydrofolate <=> Tetrahydrofolate. Reaction R00943. No gene is listed for this step.

[Further reactions]
  L-Cystathionine => L-Cysteine. L-Cystathionine + H2O <=> L-Cysteine + Ammonia + 2-Oxobutanoate (R01001, EC 4.4.1.1). Catalysed by cystathionine gamma-lyase: Kvar_0681.
  5-Methyltetrahydrofolate <=> Tetrahydrofolate. 5-Methyltetrahydrofolate + L-Homocysteine <=> Tetrahydrofolate + L-Methionine (R00946, EC 2.1.1.13). Catalysed by 5-methyltetrahydrofolate--homocysteine methyltransferase: Kvar_4847.
  Tetrahydrofolate <=> 5,10-Methylenetetrahydrofolate. [Protein]-S8-aminomethyldihydrolipoyllysine + Tetrahydrofolate <=> Dihydrolipoylprotein + 5,10-Methylenetetrahydrofolate + Ammonia (R04125, EC 2.1.2.10). Catalysed by glycine cleavage system T protein (aminomethyltransferase): Kvar_0727.
  5,10-Methylenetetrahydrofolate <=> Dihydrofolate. dUMP + 5,10-Methylenetetrahydrofolate <=> Dihydrofolate + dTMP (R02101, EC 2.1.1.45). Catalysed by thymidylate synthase: Kvar_0834.
  Dihydrofolate <=> Tetrahydrofolate. Tetrahydrofolate + NAD+ <=> Dihydrofolate + NADH + H+ (R00936, EC 1.5.1.3). Catalysed by dihydrofolate reductase: Kvar_4338; dihydromonapterin reductase / dihydrofolate reductase: Kvar_2835.
  Dihydrofolate <=> Tetrahydrofolate. Tetrahydrofolate + NADP+ <=> Dihydrofolate + NADPH + H+ (R00939, EC 1.5.1.3). Catalysed by dihydrofolate reductase: Kvar_4338; dihydromonapterin reductase / dihydrofolate reductase: Kvar_2835.
  5,10-Methylenetetrahydrofolate => 5-Methyltetrahydrofolate. 5-Methyltetrahydrofolate + NAD+ <=> 5,10-Methylenetetrahydrofolate + NADH + H+ (R07168, EC 1.5.1.54). Catalysed by methylenetetrahydrofolate reductase (NADH): Kvar_4981.
  5,10-Methenyltetrahydrofolate => Folinic acid. Folinic acid <=> 5,10-Methenyltetrahydrofolate + H2O (R02300, EC 2.1.2.10). Catalysed by glycine cleavage system T protein (aminomethyltransferase): Kvar_0727.
  Folinic acid => 5,10-Methenyltetrahydrofolate. ATP + Folinic acid + H+ <=> ADP + Orthophosphate + 5,10-Methenyltetrahydrofolate (R02301, EC 6.3.3.2). Catalysed by 5-formyltetrahydrofolate cyclo-ligase: Kvar_0721.
  5,10-Methenyltetrahydrofolate => Tetrahydrofolate. 5'-Phosphoribosylglycinamide + 5,10-Methenyltetrahydrofolate + H2O <=> 5'-Phosphoribosyl-N-formylglycinamide + Tetrahydrofolate (R04326, EC 2.1.2.2). Catalysed by phosphoribosylglycinamide formyltransferase 1: Kvar_1229.
  10-Formyltetrahydrofolate => Tetrahydrofolate. 10-Formyltetrahydrofolate + H2O <=> Formate + Tetrahydrofolate (R00944, EC 3.5.1.10). Catalysed by formyltetrahydrofolate deformylase: Kvar_1975.
  10-Formyltetrahydrofolate <=> Tetrahydrofolate. 10-Formyltetrahydrofolate + 5'-Phosphoribosylglycinamide <=> Tetrahydrofolate + 5'-Phosphoribosyl-N-formylglycinamide (R04325, EC 2.1.2.2). Catalysed by phosphoribosylglycinamide formyltransferase 1: Kvar_1229.
  10-Formyltetrahydrofolate <=> Tetrahydrofolate. 10-Formyltetrahydrofolate + 1-(5'-Phosphoribosyl)-5-amino-4-imidazolecarboxamide <=> Tetrahydrofolate + 1-(5'-Phosphoribosyl)-5-formamido-4-imidazolecarboxamide (R04560, EC 2.1.2.3). Catalysed by phosphoribosylaminoimidazolecarboxamide formyltransferase / IMP cyclohydrolase: Kvar_4854.
  L-Homocysteine => L-Methionine. S-Methyl-L-methionine + L-Homocysteine <=> 2 L-Methionine (R11063, EC 2.1.1.10). Catalysed by homocysteine S-methyltransferase: Kvar_4072.
  Folate => Tetrahydrofolate. Tetrahydrofolate + 2 NAD+ <=> Folate + 2 NADH + 2 H+ (R00937, EC 1.5.1.3). Catalysed by dihydrofolate reductase: Kvar_4338.
  Folate => Tetrahydrofolate. Tetrahydrofolate + 2 NADP+ <=> Folate + 2 NADPH + 2 H+ (R00940, EC 1.5.1.3). Catalysed by dihydrofolate reductase: Kvar_4338.
  Folate <=> Dihydrofolate. Dihydrofolate + NAD+ <=> Folate + NADH + H+ (R02235, EC 1.5.1.3). Catalysed by dihydrofolate reductase: Kvar_4338.
  Folate <=> Dihydrofolate. Dihydrofolate + NADP+ <=> Folate + NADPH + H+ (R02236, EC 1.5.1.3). Catalysed by dihydrofolate reductase: Kvar_4338.

[Other genes on the map]
  Kvar_0729: glycine dehydrogenase [K00281; EC 1.4.4.2]
  Kvar_4124: dihydrolipoamide dehydrogenase [K00382; EC 1.8.1.4]
  Kvar_4262: dihydrolipoamide dehydrogenase [K00382; EC 1.8.1.4]
  Kvar_0728: glycine cleavage system H protein [K02437]

[Modules complete in this genome]
  Tetrahydrofolate biosynthesis, GTP => THF (M00126)
  Methionine degradation (M00035)
  Cysteine biosynthesis, homocysteine + serine => cysteine (M00338)
  Betaine biosynthesis, choline => betaine (M00555)
  Glycine cleavage system (M00621)
